Fatty acid biosynthesis in an organism or community that the file does not name
Subsystem of Methylibium_0 (cgj-tang/MAMBO_MCMC_run), a genome-scale metabolic model of an organism or community that the file does not name. It holds 25 reactions and 18 genes.
The model file names no subsystems; reactions are grouped by the subsystem or pathway that their identifiers have in BiGG, VMH, KEGG or MetaCyc, so a group may be only a fragment of its pathway.

1. Hexadecanoyl-[acyl-carrier protein]:malonyl-CoA (rxn05328_c0), EC 1.3.1.9, 2.3.1.86
   NADH + H+ + (2E)-Hexadecenoyl-[acp] → NAD + hexadecanoyl-acp  (cytosol_0)
   Genes: kb|g.1421.peg.521

2. hexadecanoyl-ACP:[acyl-carrier-protein] transferase (rxn05458_c0)
   CoA + hexadecanoyl-acp ⇌ Palmitoyl-CoA + ACP  (cytosol_0)
   Genes: kb|g.1421.peg.3504

3. malonyl-ACP:[acyl-carrier-protein] transferase (rxn05465_c0), EC 2.3.1.39, 2.3.1.85, 2.3.1.86
   Malonyl-CoA + ACP ⇌ CoA + Malonyl-acyl-carrierprotein-  (cytosol_0)
   Genes: kb|g.1421.peg.3504

4. butyryl-[acyl-carrier protein]:malonyl-[acyl-carrier-protein] (rxn05346_c0), EC 2.3.1.179, 2.3.1.180, 2.3.1.41
   H+ + Butyryl-ACP + Malonyl-acyl-carrierprotein- → CO2 + 3-Oxohexanoyl-[acp] + ACP  (cytosol_0)
   Genes: (kb|g.1421.peg.3731) and (kb|g.1421.peg.3230)

5. (3R)-3-Hydroxyhexanoyl-[acyl-carrier-protein]:NADP+ oxidoreductase (rxn05337_c0), EC 1.1.1.100, 2.3.1.85, 2.3.1.86
   NADP + D-3-Hydroxyhexanoyl-[acp] ⇌ NADPH + H+ + 3-Oxohexanoyl-[acp]  (cytosol_0)
   Genes: (kb|g.1421.peg.2757) or (kb|g.1421.peg.2033) or (kb|g.1421.peg.1416) or (kb|g.1421.peg.3828) or (kb|g.1421.peg.1307)

6. acetyl-CoA:[acyl-carrier-protein] S-acetyltransferase (rxn05349_c0), EC 2.3.1.179, 2.3.1.180, 2.3.1.38
   Acetyl-CoA + ACP ⇌ CoA + Acetyl-ACP  (cytosol_0)
   Genes: (kb|g.1421.peg.3731) and (kb|g.1421.peg.3230)

7. Acyl-[acyl-carrier-protein]:malonyl-[acyl-carrier-protein] (rxn05347_c0), EC 2.3.1.179, 2.3.1.180, 2.3.1.41
   H+ + Malonyl-acyl-carrierprotein- + Acetyl-ACP → CO2 + Acetoacetyl-ACP + ACP  (cytosol_0)
   Genes: (kb|g.1421.peg.3731) and (kb|g.1421.peg.3230)

8. (3R)-3-Hydroxybutanoyl-[acyl-carrier protein]:NADP+ oxidoreductase (rxn05339_c0), EC 1.1.1.100, 2.3.1.85, 2.3.1.86
   NADP + (R)-3-Hydroxybutanoyl-[acyl-carrier protein] ⇌ NADPH + H+ + Acetoacetyl-ACP  (cytosol_0)
   Genes: (kb|g.1421.peg.2757) or (kb|g.1421.peg.2033) or (kb|g.1421.peg.1416) or (kb|g.1421.peg.3828) or (kb|g.1421.peg.1307)

9. hexanoyl-[acyl-carrier protein]:malonyl-[acyl-carrier-protein] (rxn05350_c0), EC 2.3.1.179, 2.3.1.180, 2.3.1.41
   H+ + Hexanoyl-ACP + Malonyl-acyl-carrierprotein- → CO2 + 3-oxooctanoyl-acp + ACP  (cytosol_0)
   Genes: (kb|g.1421.peg.3731) and (kb|g.1421.peg.3230)

10. (3R)-3-Hydroxyoctanoyl-[acyl-carrier-protein]:NADP+ oxidoreductase (rxn05341_c0), EC 1.1.1.100, 2.3.1.85, 2.3.1.86
   NADP + (R)-3-Hydroxyoctanoyl-[acyl-carrier protein] ⇌ NADPH + H+ + 3-oxooctanoyl-acp  (cytosol_0)
   Genes: (kb|g.1421.peg.2757) or (kb|g.1421.peg.2033) or (kb|g.1421.peg.1416) or (kb|g.1421.peg.3828) or (kb|g.1421.peg.1307)

11. dodecanoyl-[acyl-carrier-protein]:malonyl-[acyl-carrier-protein] (rxn05345_c0), EC 2.3.1.179, 2.3.1.180, 2.3.1.41
   H+ + Dodecanoyl-ACP + Malonyl-acyl-carrierprotein- → CO2 + 3-oxotetradecanoyl-acp + ACP  (cytosol_0)
   Genes: (kb|g.1421.peg.3731) and (kb|g.1421.peg.3230)

12. (3R)-3-Hydroxytetradecanoyl-[acyl-carrier-protein]:NADP+ (rxn05342_c0), EC 1.1.1.100, 2.3.1.85, 2.3.1.86
   NADP + HMA ⇌ NADPH + H+ + 3-oxotetradecanoyl-acp  (cytosol_0)
   Genes: (kb|g.1421.peg.2757) or (kb|g.1421.peg.2033) or (kb|g.1421.peg.1416) or (kb|g.1421.peg.3828) or (kb|g.1421.peg.1307)

13. Decanoyl-[acyl-carrier protein]:malonyl-[acyl-carrier-protein] (rxn05348_c0), EC 2.3.1.179, 2.3.1.180, 2.3.1.41
   H+ + Decanoyl-ACP + Malonyl-acyl-carrierprotein- → CO2 + 3-oxododecanoyl-acp + ACP  (cytosol_0)
   Genes: (kb|g.1421.peg.3731) and (kb|g.1421.peg.3230)

14. (3R)-3-Hydroxydodecanoyl-[acyl-carrier-protein]:NADP+ oxidoreductase (rxn05340_c0), EC 1.1.1.100, 2.3.1.85, 2.3.1.86
   NADP + D-3-Hydroxydodecanoyl-[acp] ⇌ NADPH + H+ + 3-oxododecanoyl-acp  (cytosol_0)
   Genes: (kb|g.1421.peg.2757) or (kb|g.1421.peg.2033) or (kb|g.1421.peg.1416) or (kb|g.1421.peg.3828) or (kb|g.1421.peg.1307)

15. Tetradecanoyl-[acyl-carrier protein]:malonyl-[acyl-carrier-protein] (rxn05344_c0), EC 2.3.1.179, 2.3.1.180, 2.3.1.41
   H+ + Myristoyl-ACP + Malonyl-acyl-carrierprotein- → CO2 + 3-oxohexadecanoyl-acp + ACP  (cytosol_0)
   Genes: (kb|g.1421.peg.3731) and (kb|g.1421.peg.3230)

16. (3R)-3-Hydroxypalmitoyl-[acyl-carrier-protein]:NADP+ oxidoreductase (rxn05336_c0), EC 1.1.1.100, 2.3.1.85, 2.3.1.86
   NADP + R-3-hydroxypalmitoyl-acyl-carrierprotein- ⇌ NADPH + H+ + 3-oxohexadecanoyl-acp  (cytosol_0)
   Genes: (kb|g.1421.peg.2757) or (kb|g.1421.peg.2033) or (kb|g.1421.peg.1416) or (kb|g.1421.peg.3828) or (kb|g.1421.peg.1307)

17. Octanoyl-[acyl-carrier protein]:malonyl-[acyl-carrier-protein] (rxn05343_c0), EC 2.3.1.179, 2.3.1.180, 2.3.1.41
   H+ + Octanoyl-ACP + Malonyl-acyl-carrierprotein- → CO2 + 3-oxodecanoyl-acp + ACP  (cytosol_0)
   Genes: (kb|g.1421.peg.3731) and (kb|g.1421.peg.3230)

18. (3R)-3-Hydroxydecanoyl-[acyl-carrier-protein]:NADP+ oxidoreductase (rxn05338_c0), EC 1.1.1.100, 2.3.1.85, 2.3.1.86
   NADP + (R)-3-Hydroxydecanoyl-[acyl-carrier protein] ⇌ NADPH + H+ + 3-oxodecanoyl-acp  (cytosol_0)
   Genes: (kb|g.1421.peg.2757) or (kb|g.1421.peg.2033) or (kb|g.1421.peg.1416) or (kb|g.1421.peg.3828) or (kb|g.1421.peg.1307)

19. Dodecanoyl-[acyl-carrier protein]:malonyl-CoA (rxn05324_c0), EC 1.3.1.9, 2.3.1.86
   NADH + H+ + (2E)-Dodecenoyl-[acp] → NAD + Dodecanoyl-ACP  (cytosol_0)
   Genes: kb|g.1421.peg.521

20. Butyryl-[acyl-carrier protein]:malonyl-CoA (rxn05322_c0), EC 1.3.1.9, 2.3.1.86
   NADH + H+ + But-2-enoyl-[acyl-carrier protein] → NAD + Butyryl-ACP  (cytosol_0)
   Genes: kb|g.1421.peg.521

21. Octanoyl-[acyl-carrier protein]:malonyl-CoA (rxn05325_c0), EC 1.3.1.9, 2.3.1.86
   NADH + H+ + (2E)-Octenoyl-[acp] → NAD + Octanoyl-ACP  (cytosol_0)
   Genes: kb|g.1421.peg.521

22. Tetradecanoyl-[acyl-carrier protein]:malonyl-CoA (rxn05323_c0), EC 1.3.1.9, 2.3.1.86
   NADH + H+ + (2E)-Tetradecenoyl-[acp] → NAD + Myristoyl-ACP  (cytosol_0)
   Genes: kb|g.1421.peg.521

23. Hexanoyl-[acyl-carrier protein]:malonyl-CoA (rxn05326_c0), EC 1.3.1.9, 2.3.1.86
   NADH + H+ + (2E)-Hexenoyl-[acp] → NAD + Hexanoyl-ACP  (cytosol_0)
   Genes: kb|g.1421.peg.521

24. Palmitate:CoA ligase (AMP-forming) (rxn00947_c0), EC 6.2.1.3
   ATP + CoA + H+ + Palmitate → PPi + AMP + Palmitoyl-CoA  (cytosol_0)
   Genes: (kb|g.1421.peg.2398) or (kb|g.1421.peg.1154) or (kb|g.1421.peg.2229) or (kb|g.1421.peg.1234) or (kb|g.1421.peg.243) or (kb|g.1421.peg.1565) or (kb|g.1421.peg.176) or (kb|g.1421.peg.2053) or (kb|g.1421.peg.3400)

25. Decanoyl-[acyl-carrier protein]:malonyl-CoA (rxn05327_c0), EC 1.3.1.9, 2.3.1.86
   NADH + H+ + (2E)-Decenoyl-[acp] → NAD + Decanoyl-ACP  (cytosol_0)
   Genes: kb|g.1421.peg.521